Flagellar assembly - Xylella fastidiosa Temecula1
KEGG pathway xft02040
Organism: Xylella fastidiosa Temecula1 (Prokaryotes > Bacteria > other Gammaproteobacteria > Xylella)
Projected from a reference pathway through KEGG orthologs, so not all of it need apply to this organism.
Class: Cellular Processes > Cell motility

[Genes]
rpoD (PD_0593): RNA polymerase sigma-70 factor [K03086]
rpoN (PD_0637): RNA polymerase sigma-54 factor [K03092]
